# D-Amino acid metabolism - Sphingopyxis sp. EG6
KEGG pathway speg00470
Organism: Sphingopyxis sp. EG6 (Prokaryotes > Bacteria > Alphaproteobacteria > Sphingopyxis)
Genes are placed on KEGG's reference pathway by orthology. The organism may not use every step.
Only part of this genome's gene assignments is listed here.
Class: Metabolism > Metabolism of other amino acids

[Reactions]
- D-Arginine => 5-Guanidino-2-oxopentanoate. D-Arginine + Acceptor + H2O <=> 5-Guanidino-2-oxopentanoate + Ammonia + Reduced acceptor (R11018, EC 1.4.99.6). Catalysed by D-arginine dehydrogenase: SPYCW_1894.
- L-Alanine <=> D-Alanine (R00401, EC 5.1.1.1). Catalysed by alanine racemase: SPYCW_1779.
- D-Alanine => D-Alanyl-D-alanine. ATP + 2 D-Alanine <=> ADP + Orthophosphate + D-Alanyl-D-alanine (R01150, EC 6.3.2.4). Catalysed by D-alanine-D-alanine ligase: ddl (SPYCW_2198), ddl (SPYCW_3577).
- L-Aspartate <=> D-Aspartate (R00491, EC 5.1.1.13). Catalysed by aspartate racemase: SPYCW_1241.
- D-Glutamine => D-Glutamate. D-Glutamine + H2O <=> D-Glutamate + Ammonia (R01579, EC 3.5.1.2). Catalysed by glutaminase: glsA (SPYCW_3371); phosphoribosylformylglycinamidine synthase subunit PurQ / glutaminase: purQ (SPYCW_0423).
- D-Glutamate => UDP-N-acetylmuramoyl-L-alanyl-D-glutamate. ATP + UDP-N-acetylmuramoyl-L-alanine + D-Glutamate <=> ADP + Orthophosphate + UDP-N-acetylmuramoyl-L-alanyl-D-glutamate (R02783, EC 6.3.2.9). Catalysed by UDP-N-acetylmuramoylalanine--D-glutamate ligase: SPYCW_2203.
- L-Glutamate <=> D-Glutamate (R00260, EC 5.1.1.3). Catalysed by glutamate racemase: SPYCW_1806.
- LL-2,6-Diaminoheptanedioate <=> meso-2,6-Diaminoheptanedioate (R02735, EC 5.1.1.7). Catalysed by diaminopimelate epimerase: dapF (SPYCW_2808).
